939_or_mb1_mdr_rdr_dp_mb2_lib_bz_fix (JorgeAEP/JorgeEspejel_MasterThesis): Lysine degradation
Organism: an organism or community that the file does not name
3 reactions and 3 genes.
The model file names no subsystems; reactions are grouped by the subsystem or pathway that their identifiers have in BiGG, VMH, KEGG or MetaCyc, so a group may be only a fragment of its pathway.

- H2O + (S)-Methylmalonate semialdehyde + Nicotinamide adenine dinucleotide ⇌ 2 H+ + Methylmalonate + Nicotinamide adenine dinucleotide - reduced in the cytosol. ALDH_1, no gene assigned.
- Glutaryl-CoA mitochondria ⇌ Crotonoyl-CoA + H+ + CO2 in the cytosol. GCDH, encoded by GFFONJ_01988.
- 2 Oxoadipate + Lipoamide + H+ → S-Glutaryldihydrolipoamide + CO2 in the cytosol. OGDE1, encoded by GFFONJ_02623 or GFFONJ_02624.